One subsystem of RA3 (SystemsBioinformatics/pub-data), a genome-scale metabolic model of Pseudomonas putida KT2440: 9 reactions and 9 genes.

reaction | equation | compartment | EC | gene rule | PMID
glutathione:NADP+ oxidoreductase | NADPH + H+ + Glutathione disulfide → NADP+ + 2 Glutathione | system | 1.8.1.7 | PP_3819 | -
glutathione gamma-glutamylaminopeptidase | H2O + Glutathione ⇌ L-Glutamate + Cys-Gly | system | 3.4.19.13 | PP_3535 or PP_4659 | -
L-glutamate:L-cysteine gamma-ligase (ADP-forming) | ATP + L-Glutamate + L-Cysteine ⇌ ADP + Orthophosphate + gamma-L-Glutamyl-L-cysteine | system | 6.3.2.2 | PP_0243 | -
gamma-L-glutamyl-L-cysteine:glycine ligase (ADP-forming) | ATP + Glycine + gamma-L-Glutamyl-L-cysteine ⇌ ADP + Orthophosphate + Glutathione | system | 6.3.2.3 | PP_4993 | -
glutathione:L-amino-acid 5-glutamyltransferase | Glutathione + L-Amino acid → Cys-Gly + (5-L-Glutamyl)-L-amino acid | system | 2.3.2.2 | PP_3535 or PP_4659 | -
L-cysteinylglycine dipeptidase | H2O + Cys-Gly ⇌ Glycine + L-Cysteine | system | 3.4.11.1, 3.4.11.2, 3.4.11.23, 3.4.13.- | PP_0980 or PP_2017 | -
Isocitrate:NADP+ oxidoreductase (decarboxylating) | NADP+ + Isocitrate ⇌ NADPH + CO2 + 2-Oxoglutarate + H+ | system | 1.1.1.42 | PP_4011 or PP_4012 | -
(5-glutamyl)-peptide:amino-acid 5-glutamyltransferase | H2O + R-S-Glutathione → L-Glutamate + R-S-Cysteinylglycine | system | 2.3.2.2 | PP_3535 or PP_4659 | -
rxn12003 | H2O + R-S-Cysteinylglycine → Glycine + S-Substituted L-cysteine | system | 3.4.11.1, 3.4.11.2, 3.4.11.23, 3.4.13.- | PP_0980 or PP_2017 | -

Genes: PP_3819, PP_4011, PP_4012, PP_3535, PP_4659, PP_4993, PP_0243, PP_0980, PP_2017

Subsystem: Glutathione metabolism